Energy Production and Conversion in an organism or community that the file does not name
Subsystem of SRR9206313.asm1 (Gibbons-Lab/2021_microbiome_course_data), a genome-scale metabolic model of an organism or community that the file does not name. It holds 8 reactions and 7 genes.
The model file names no subsystems; reactions are grouped by the subsystem or pathway that their identifiers have in BiGG, VMH, KEGG or MetaCyc, so a group may be only a fragment of its pathway.

- H+ + Pyruvate + Thiamine diphosphate → CO2 + Hydroxy ethyl Thiamin diphosphate in the cytosol. Acetolactate synthase (EC 2.2.1.6), encoded by k141_32_30.
- FADH2 + Menaquinone 7 → FAD + Menaquinol 7 in the cytosol. FADH2 dehydrogenase (menaquinone 7 as acceptor), encoded by k141_117_26.
- Isocitrate + NADP+ ⇌ H+ + NADPH + Oxalosuccinate in the cytosol. Isocitrate:NADP+ oxidoreductase (decarboxylating), encoded by k141_135_43.
- H+ + Oxalosuccinate → 2-Oxoglutarate + CO2 in the cytosol. Oxalosuccinate carboxy-lyase (2-oxoglutarate-forming), encoded by k141_135_43.
- ATP + Sedoheptulose 7-phosphate → ADP + Sedoheptulose 1,7-bisphosphate + H+ in the cytosol. Phosphofructokinase (s7p), encoded by k141_135_35.
- H2O + Menaquinone 7 + Pyruvate → Acetate + CO2 + Menaquinol 7 in the cytosol. Pyruvate:menaquinone oxidoreductase, encoded by k141_27_42.
- Acetate + ATP + CoA → Acetyl-CoA + AMP + Diphosphate in the cytosol. Acetyl-CoA synthetase, encoded by k141_106_9.
- FAD + 2 H+ + Menaquinone 7 + Succinate → FADH2 + Fumarate + Menaquinol 7 in the cytosol. Succinate dehydrogenase dehydrogenase (menaquinone 8 as acceptor), encoded by k141_37_4.